AGORA2 Helicobacter pylori GAM231Ai: Alanine and aspartate metabolism
Organism: Helicobacter pylori GAM231Ai
10 reactions and 10 genes.
Reactions are grouped by the subsystem they have in other AGORA2 strains.

1. L-alanine dehydrogenase, EC 1.4.1.1
   L-alanine + H2O + NAD+ → H+ + NADH + Ammonium + Pyruvate  (cytoplasm)
   Genes: 1159033.3.105.peg

2. Alanine Racemase, EC 5.1.1.1
   L-alanine ⇌ D-alanine  (cytoplasm)
   Genes: 1159033.3.1067.peg

3. D-alanine--D-alanine ligase (EC 6.3.2.4)
   2 D-alanine + ATP → ADP + D-Alanyl-D-alanine + H+ + phosphate  (cytoplasm)

4. D-Amino acid dehydrogenase, EC 1.4.99.1
   D-alanine + FAD + H2O → FADH2 + Ammonium + Pyruvate  (cytoplasm)
   Genes: HMPREF1405_RS04615

5. Argininosuccinate Lyase, EC 4.3.2.1
   N(omega)-(L-Arginino)succinate ⇌ L-arginine + Fumarate  (cytoplasm)
   Genes: 1159033.3.747_25.peg

6. L Aspartate ammonia ligase ADP forming, irreversible
   L-aspartate + ATP + Ammonium → ADP + L-asparagine + H+ + phosphate  (cytoplasm)
   Genes: WP_001941494.1

7. L-Asparagine:hydroxylamine gamma-aspartyltransferase
   L-asparagine + H+ + Hydroxylamine ⇌ L-Aspartylhydroxamate + Ammonium  (cytoplasm)
   Genes: WP_000117362.1

8. L-Asparagine Amidohydrolase / Cyanoamino Acid Metabolism / Nitrogen Metabolism Ec:3.5.1.1 Ec:3.5.1.38
   L-asparagine + H2O → L-aspartate + Ammonium  (cytoplasm)
   Genes: 1159033.3.572_15.peg

9. L-aspartase, EC 4.3.1.1
   L-aspartate → Fumarate + Ammonium  (cytoplasm)
   Genes: HMPREF1405_RS07350 or WP_001217501.1

10. Aspartate Transaminase, EC 2.6.1.1
   2-Oxoglutarate + L-aspartate ⇌ L-glutamate + Oxaloacetate  (cytoplasm)
   Genes: 1159033.3.21.peg

Genes: 1159033.3.105.peg, 1159033.3.1067.peg, 1159033.3.747_25.peg, WP_001941494.1, HMPREF1405_RS07350, WP_001217501.1, 1159033.3.21.peg, HMPREF1405_RS04615, WP_000117362.1, 1159033.3.572_15.peg